One subsystem of iAF1260 (Alef125/Biology), a genome-scale metabolic model of an organism or community that the file does not name: 227 reactions (part 2 of 2).
The model file names no subsystems; reactions are grouped by the subsystem or pathway that their identifiers have in BiGG, VMH, KEGG or MetaCyc, so a group may be only a fragment of its pathway.

115. 2-acyl-glycerophospho-ethanolamine acyltransferase (n-C18:0), EC 2.3.1.40
   Octadecanoate (n-C18:0) + 2-Acyl-sn-glycero-3-phosphoethanolamine (n-C18:0) + ATP C10H12N5O13P3 → Phosphatidylethanolamine (dioctadecanoyl, n-C18:0) + AMP C10H12N5O7P + Diphosphate  (cytosol)

116. 2-acyl-glycerophospho-glycerol acyltransferase (n-C18:0)
   2-Acyl-sn-glycero-3-phosphoglycerol (n-C18:0) + ATP C10H12N5O13P3 + Octadecanoate (n-C18:0) → Phosphatidylglycerol (dioctadecanoyl, n-C18:0) + AMP C10H12N5O7P + Diphosphate  (cytosol)

117. Lysophospholipase L2 (2-acylglycerophosphotidate, n-C18:1)
   2-octadec-11-enoyl-sn-glycerol 3-phosphate + H2O → Glycerol 3-phosphate + 2 H+ + Octadecenoate (n-C18:1)  (cytosol)

118. 2-acyl-glycerophospho-ethanolamine acyltransferase (n-C18:1)
   Octadecenoate (n-C18:1) + 2-Acyl-sn-glycero-3-phosphoethanolamine (n-C18:1) + ATP C10H12N5O13P3 → Phosphatidylethanolamine (dioctadec-11-enoyl, n-C18:1) + AMP C10H12N5O7P + Diphosphate  (cytosol)

119. 2-acyl-glycerophospho-glycerol acyltransferase (n-C18:1)
   2-Acyl-sn-glycero-3-phosphoglycerol (n-C18:1) + ATP C10H12N5O13P3 + Octadecenoate (n-C18:1) → Phosphatidylglycerol (dioctadec-11-enoyl, n-C18:1) + AMP C10H12N5O7P + Diphosphate  (cytosol)

120. Lysophospholipase L2 (2-acylglycerophosphoethanolamine, n-C12:0)
   2-Acyl-sn-glycero-3-phosphoethanolamine (n-C12:0) + H2O → Dodecanoate (n-C12:0) + Sn-Glycero-3-phosphoethanolamine + H+  (cytosol)

121. Lysophospholipase L2 (2-acylglycerophosphoethanolamine, n-C14:0)
   2-Acyl-sn-glycero-3-phosphoethanolamine (n-C14:0) + H2O → Sn-Glycero-3-phosphoethanolamine + H+ + Tetradecanoate (n-C14:0)  (cytosol)

122. Lysophospholipase L2 (2-acylglycerophosphoethanolamine, n-C14:1)
   2-Acyl-sn-glycero-3-phosphoethanolamine (n-C14:1) + H2O → Sn-Glycero-3-phosphoethanolamine + H+ + Tetradecenoate (n-C14:1)  (cytosol)

123. Lysophospholipase L2 (2-acylglycerophosphoethanolamine, n-C16:0), EC 3.1.1.5
   2-Acyl-sn-glycero-3-phosphoethanolamine (n-C16:0) + H2O → Sn-Glycero-3-phosphoethanolamine + H+ + Hexadecanoate (n-C16:0)  (cytosol)

124. Lysophospholipase L2 (2-acylglycerophosphoethanolamine, n-C16:1)
   2-Acyl-sn-glycero-3-phosphoethanolamine (n-C16:1) + H2O → Sn-Glycero-3-phosphoethanolamine + H+ + Hexadecenoate (n-C16:1)  (cytosol)

125. Lysophospholipase L2 (2-acylglycerophosphoethanolamine, n-C18:0), EC 3.1.1.5
   2-Acyl-sn-glycero-3-phosphoethanolamine (n-C18:0) + H2O → Sn-Glycero-3-phosphoethanolamine + H+ + Octadecanoate (n-C18:0)  (cytosol)

126. Lysophospholipase L2 (2-acylglycerophosphoethanolamine, n-C18:1)
   2-Acyl-sn-glycero-3-phosphoethanolamine (n-C18:1) + H2O → Sn-Glycero-3-phosphoethanolamine + H+ + Octadecenoate (n-C18:1)  (cytosol)

127. Lysophospholipase L2 (2-acylglycerophosphoglycerol, n-C12:0)
   2-Acyl-sn-glycero-3-phosphoglycerol (n-C12:0) + H2O → Dodecanoate (n-C12:0) + Glycerophosphoglycerol + H+  (cytosol)

128. Lysophospholipase L2 (2-acylglycerophosphoglycerol, n-C14:0)
   2-Acyl-sn-glycero-3-phosphoglycerol (n-C14:0) + H2O → Glycerophosphoglycerol + H+ + Tetradecanoate (n-C14:0)  (cytosol)

129. Lysophospholipase L2 (2-acylglycerophosphoglycerol, n-C14:1)
   2-Acyl-sn-glycero-3-phosphoglycerol (n-C14:1) + H2O → Glycerophosphoglycerol + H+ + Tetradecenoate (n-C14:1)  (cytosol)

130. Lysophospholipase L2 (2-acylglycerophosphoglycerol, n-C16:0)
   2-Acyl-sn-glycero-3-phosphoglycerol (n-C16:0) + H2O → Glycerophosphoglycerol + H+ + Hexadecanoate (n-C16:0)  (cytosol)

131. Lysophospholipase L2 (2-acylglycerophosphoglycerol, n-C16:1)
   2-Acyl-sn-glycero-3-phosphoglycerol (n-C16:1) + H2O → Glycerophosphoglycerol + H+ + Hexadecenoate (n-C16:1)  (cytosol)

132. Lysophospholipase L2 (2-acylglycerophosphoglycerol, n-C18:0)
   2-Acyl-sn-glycero-3-phosphoglycerol (n-C18:0) + H2O → Glycerophosphoglycerol + H+ + Octadecanoate (n-C18:0)  (cytosol)

133. Lysophospholipase L2 (2-acylglycerophosphoglycerol, n-C18:1)
   2-Acyl-sn-glycero-3-phosphoglycerol (n-C18:1) + H2O → Glycerophosphoglycerol + H+ + Octadecenoate (n-C18:1)  (cytosol)

134. Phosphatidylglycerol phosphate phosphatase (periplasm, n-C14:0), EC 3.1.3.27
   H2O + Phosphatidylglycerophosphate (didodecanoyl, n-C12:0) → Phosphatidylglycerol (didodecanoyl, n-C12:0) + Phosphate  (periplasm)

135. Cardiolipin synthase (periplasmic, n-C12:0)
   2 Phosphatidylglycerol (didodecanoyl, n-C12:0) ⇌ Glycerol + Cardiolipin (tetradodecanoyl, n-C12:0)  (periplasm)

136. Cardiolipin hydrolase (periplasm, n-C12:0)
   Cardiolipin (tetradodecanoyl, n-C12:0) + H2O → 1,2-didodecanoyl-sn-glycerol 3-phosphate + Phosphatidylglycerol (didodecanoyl, n-C12:0) + H+  (periplasm)

137. Phosphatidate phosphatase (periplasmic, n-C12:0)
   H2O + 1,2-didodecanoyl-sn-glycerol 3-phosphate → 1,2-Diacyl-sn-glycerol (didodecanoyl, n-C12:0) + Phosphate  (periplasm)

138. Phospholipase A1 (phosphatidate, n-C12:0) (periplasm), EC 3.1.1.32
   H2O + 1,2-didodecanoyl-sn-glycerol 3-phosphate → 2-dodecanoyl-sn-glycerol 3-phosphate + Dodecanoate (n-C12:0)  (periplasm)

139. Phospholipase A2 (phosphatidate, n-C12:0) (periplasm), EC 3.1.1.4
   H2O + 1,2-didodecanoyl-sn-glycerol 3-phosphate → 1-dodecanoyl-sn-glycerol 3-phosphate + Dodecanoate (n-C12:0) + H+  (periplasm)

140. Lysophospholipase L1 (2-acylglycerophosphotidate, n-C12:0) (periplasm), EC 3.1.1.5
   1-dodecanoyl-sn-glycerol 3-phosphate + H2O → Dodecanoate (n-C12:0) + Glycerol 3-phosphate + H+  (periplasm)

141. Phospholipase A1 (phosphatidylglycerol, n-C12:0) (periplasm)
   H2O + Phosphatidylglycerol (didodecanoyl, n-C12:0) → 2-Acyl-sn-glycero-3-phosphoglycerol (n-C12:0) + Dodecanoate (n-C12:0) + H+  (periplasm)

142. Phospholipase A2 (phosphatidylglycerol, n-C12:0) (periplasm)
   H2O + Phosphatidylglycerol (didodecanoyl, n-C12:0) → 1-Acyl-sn-glycero-3-phosphoglycerol (n-C12:0) + Dodecanoate (n-C12:0) + H+  (periplasm)

143. Lysophospholipase L1 (2-acylglycerophosphoglycerol, n-C12:0) (periplasm)
   1-Acyl-sn-glycero-3-phosphoglycerol (n-C12:0) + H2O → Dodecanoate (n-C12:0) + Glycerophosphoglycerol + H+  (periplasm)

144. Glycerophosphodiester phosphodiesterase (Glycerophosphoglycerol), EC 3.1.4.46
   Glycerophosphoglycerol + H2O → Glycerol 3-phosphate + Glycerol + H+  (periplasm)

145. Cardiolipin synthase (periplasmic, n-C14:0)
   2 Phosphatidylglycerol (ditetradecanoyl, n-C14:0) ⇌ Cardiolipin (tetratetradecanoyl, n-C14:0) + Glycerol  (periplasm)

146. Cardiolipin hydrolase (periplasm, n-C14:0)
   Cardiolipin (tetratetradecanoyl, n-C14:0) + H2O → 1,2-ditetradecanoyl-sn-glycerol 3-phosphate + Phosphatidylglycerol (ditetradecanoyl, n-C14:0) + H+  (periplasm)

147. Phosphatidate phosphatase (periplasmic, n-C14:0)
   H2O + 1,2-ditetradecanoyl-sn-glycerol 3-phosphate → 1,2-Diacyl-sn-glycerol (ditetradecanoyl, n-C14:0) + Phosphate  (periplasm)

148. Phospholipase A1 (phosphatidate, n-C14:0) (periplasm), EC 3.1.1.32
   H2O + 1,2-ditetradecanoyl-sn-glycerol 3-phosphate → 2-tetradecanoyl-sn-glycerol 3-phosphate + Tetradecanoate (n-C14:0)  (periplasm)

149. Phospholipase A2 (phosphatidate, n-C14:0) (periplasm), EC 3.1.1.4
   H2O + 1,2-ditetradecanoyl-sn-glycerol 3-phosphate → 1-tetradecanoyl-sn-glycerol 3-phosphate + H+ + Tetradecanoate (n-C14:0)  (periplasm)

150. Lysophospholipase L1 (2-acylglycerophosphotidate, n-C14:0) (periplasm), EC 3.1.1.5
   1-tetradecanoyl-sn-glycerol 3-phosphate + H2O → Glycerol 3-phosphate + H+ + Tetradecanoate (n-C14:0)  (periplasm)

151. Phospholipase A1 (phosphatidylglycerol, n-C14:0) (periplasm)
   H2O + Phosphatidylglycerol (ditetradecanoyl, n-C14:0) → 2-Acyl-sn-glycero-3-phosphoglycerol (n-C14:0) + H+ + Tetradecanoate (n-C14:0)  (periplasm)

152. Phospholipase A2 (phosphatidylglycerol, n-C14:0) (periplasm)
   H2O + Phosphatidylglycerol (ditetradecanoyl, n-C14:0) → 1-Acyl-sn-glycero-3-phosphoglycerol (n-C14:0) + H+ + Tetradecanoate (n-C14:0)  (periplasm)

153. Lysophospholipase L1 (2-acylglycerophosphoglycerol, n-C14:0) (periplasm)
   1-Acyl-sn-glycero-3-phosphoglycerol (n-C14:0) + H2O → Glycerophosphoglycerol + H+ + Tetradecanoate (n-C14:0)  (periplasm)

154. Cardiolipin synthase (periplasmic, n-C14:1)
   2 Phosphatidylglycerol (ditetradec-7-enoyl, n-C14:1) ⇌ Cardiolipin (tetratetradec-7-enoyl, n-C14:1) + Glycerol  (periplasm)

155. Cardiolipin hydrolase (periplasm, n-C14:1)
   Cardiolipin (tetratetradec-7-enoyl, n-C14:1) + H2O → 1,2-ditetradec-7-enoyl-sn-glycerol 3-phosphate + Phosphatidylglycerol (ditetradec-7-enoyl, n-C14:1) + H+  (periplasm)

156. Phosphatidate phosphatase (periplasmic, n-C14:1)
   H2O + 1,2-ditetradec-7-enoyl-sn-glycerol 3-phosphate → 1,2-Diacyl-sn-glycerol (ditetradec-7-enoyl, n-C14:1) + Phosphate  (periplasm)

157. Phospholipase A1 (phosphatidate, n-C14:1) (periplasm), EC 3.1.1.32
   H2O + 1,2-ditetradec-7-enoyl-sn-glycerol 3-phosphate → 2-tetradec-7-enoyl-sn-glycerol 3-phosphate + Tetradecenoate (n-C14:1)  (periplasm)

158. Phospholipase A2 (phosphatidate, n-C14:1) (periplasm), EC 3.1.1.4
   H2O + 1,2-ditetradec-7-enoyl-sn-glycerol 3-phosphate → 1-tetradec-7-enoyl-sn-glycerol 3-phosphate + H+ + Tetradecenoate (n-C14:1)  (periplasm)

159. Lysophospholipase L1 (2-acylglycerophosphotidate, n-C14:1) (periplasm), EC 3.1.1.5
   1-tetradec-7-enoyl-sn-glycerol 3-phosphate + H2O → Glycerol 3-phosphate + H+ + Tetradecenoate (n-C14:1)  (periplasm)

160. Phospholipase A1 (phosphatidylglycerol, n-C14:1) (periplasm)
   H2O + Phosphatidylglycerol (ditetradec-7-enoyl, n-C14:1) → 2-Acyl-sn-glycero-3-phosphoglycerol (n-C14:1) + H+ + Tetradecenoate (n-C14:1)  (periplasm)

161. Phospholipase A2 (phosphatidylglycerol, n-C14:1) (periplasm)
   H2O + Phosphatidylglycerol (ditetradec-7-enoyl, n-C14:1) → 1-Acyl-sn-glycero-3-phosphoglycerol (n-C14:1) + H+ + Tetradecenoate (n-C14:1)  (periplasm)

162. Lysophospholipase L1 (2-acylglycerophosphoglycerol, n-C14:1) (periplasm)
   1-Acyl-sn-glycero-3-phosphoglycerol (n-C14:1) + H2O → Glycerophosphoglycerol + H+ + Tetradecenoate (n-C14:1)  (periplasm)

163. Cardiolipin synthase (periplasmic, n-C16:0)
   2 Phosphatidylglycerol (dihexadecanoyl, n-C16:0) ⇌ Cardiolipin (tetrahexadecanoyl, n-C16:0) + Glycerol  (periplasm)

164. Cardiolipin hydrolase (periplasm, n-C16:0)
   Cardiolipin (tetrahexadecanoyl, n-C16:0) + H2O → 1,2-dihexadecanoyl-sn-glycerol 3-phosphate + H+ + Phosphatidylglycerol (dihexadecanoyl, n-C16:0)  (periplasm)

165. Phosphatidate phosphatase (periplasmic, n-C16:0), EC 3.1.3.4
   H2O + 1,2-dihexadecanoyl-sn-glycerol 3-phosphate → 1,2-Diacyl-sn-glycerol (dihexadecanoyl, n-C16:0) + Phosphate  (periplasm)

166. Phospholipase A1 (phosphatidate, n-C16:0) (periplasm), EC 3.1.1.32
   H2O + 1,2-dihexadecanoyl-sn-glycerol 3-phosphate → 2-hexadecanoyl-sn-glycerol 3-phosphate + Hexadecanoate (n-C16:0)  (periplasm)

167. Phospholipase A2 (phosphatidate, n-C16:0) (periplasm), EC 3.1.1.4
   H2O + 1,2-dihexadecanoyl-sn-glycerol 3-phosphate → 1-hexadecanoyl-sn-glycerol 3-phosphate + H+ + Hexadecanoate (n-C16:0)  (periplasm)

168. Lysophospholipase L1 (2-acylglycerophosphotidate, n-C16:0) (periplasm), EC 3.1.1.5
   1-hexadecanoyl-sn-glycerol 3-phosphate + H2O → Glycerol 3-phosphate + H+ + Hexadecanoate (n-C16:0)  (periplasm)

169. Apolipoprotein N-acyltransferase (phosphatidylglycerol, periplasm)
   Phosphatidylglycerol (dihexadecanoyl, n-C16:0) + Applipoprotein → 2-Acyl-sn-glycero-3-phosphoglycerol (n-C16:0) + Lipoprotein  (periplasm)

170. Phospholipase A1 (phosphatidylglycerol, n-C16:0) (periplasm)
   H2O + Phosphatidylglycerol (dihexadecanoyl, n-C16:0) → 2-Acyl-sn-glycero-3-phosphoglycerol (n-C16:0) + H+ + Hexadecanoate (n-C16:0)  (periplasm)

171. Phospholipase A2 (phosphatidylglycerol, n-C16:0) (periplasm)
   H2O + Phosphatidylglycerol (dihexadecanoyl, n-C16:0) → 1-Acyl-sn-glycero-3-phosphoglycerol (n-C16:0) + H+ + Hexadecanoate (n-C16:0)  (periplasm)

172. Lysophospholipase L1 (2-acylglycerophosphoglycerol, n-C16:0) (periplasm)
   1-Acyl-sn-glycero-3-phosphoglycerol (n-C16:0) + H2O → Glycerophosphoglycerol + H+ + Hexadecanoate (n-C16:0)  (periplasm)

173. Cardiolipin synthase (periplasmic, n-C16:1)
   2 Phosphatidylglycerol (dihexadec-9-enoyl, n-C16:1) ⇌ Cardiolipin (tetrahexadec-9-enoyl, n-C16:1) + Glycerol  (periplasm)

174. Cardiolipin hydrolase (periplasm, n-C16:1)
   Cardiolipin (tetrahexadec-9-enoyl, n-C16:1) + H2O → 1,2-dihexadec-9-enoyl-sn-glycerol 3-phosphate + Phosphatidylglycerol (dihexadec-9-enoyl, n-C16:1) + H+  (periplasm)

175. Phosphatidate phosphatase (periplasmic, n-C16:1)
   H2O + 1,2-dihexadec-9-enoyl-sn-glycerol 3-phosphate → 1,2-Diacyl-sn-glycerol (dihexadec-9-enoyl, n-C16:1) + Phosphate  (periplasm)

176. Phospholipase A1 (phosphatidate, n-C16:1) (periplasm)
   H2O + 1,2-dihexadec-9-enoyl-sn-glycerol 3-phosphate → 2-hexadec-9-enoyl-sn-glycerol 3-phosphate + Hexadecenoate (n-C16:1)  (periplasm)

177. Phospholipase A2 (phosphatidate, n-C16:1) (periplasm)
   H2O + 1,2-dihexadec-9-enoyl-sn-glycerol 3-phosphate → 1-hexadec-9-enoyl-sn-glycerol 3-phosphate + H+ + Hexadecenoate (n-C16:1)  (periplasm)

178. Lysophospholipase L1 (2-acylglycerophosphotidate, n-C16:1) (periplasm)
   1-hexadec-9-enoyl-sn-glycerol 3-phosphate + H2O → Glycerol 3-phosphate + H+ + Hexadecenoate (n-C16:1)  (periplasm)

179. Phospholipase A1 (phosphatidylglycerol, n-C16:1) (periplasm)
   H2O + Phosphatidylglycerol (dihexadec-9-enoyl, n-C16:1) → 2-Acyl-sn-glycero-3-phosphoglycerol (n-C16:1) + H+ + Hexadecenoate (n-C16:1)  (periplasm)

180. Phospholipase A2 (phosphatidylglycerol, n-C16:1) (periplasm)
   H2O + Phosphatidylglycerol (dihexadec-9-enoyl, n-C16:1) → 1-Acyl-sn-glycero-3-phosphoglycerol (n-C16:1) + H+ + Hexadecenoate (n-C16:1)  (periplasm)

181. Lysophospholipase L1 (2-acylglycerophosphoglycerol, n-C16:1) (periplasm)
   1-Acyl-sn-glycero-3-phosphoglycerol (n-C16:1) + H2O → Glycerophosphoglycerol + H+ + Hexadecenoate (n-C16:1)  (periplasm)

182. Cardiolipin synthase (periplasmic, n-C18:0)
   2 Phosphatidylglycerol (dioctadecanoyl, n-C18:0) ⇌ Cardiolipin (tetraoctadecanoyl, n-C18:0) + Glycerol  (periplasm)

183. Cardiolipin hydrolase (periplasm, n-C18:0)
   Cardiolipin (tetraoctadecanoyl, n-C18:0) + H2O → 1,2-dioctadecanoyl-sn-glycerol 3-phosphate + Phosphatidylglycerol (dioctadecanoyl, n-C18:0) + H+  (periplasm)

184. Phosphatidate phosphatase (periplasmic, n-C18:0)
   H2O + 1,2-dioctadecanoyl-sn-glycerol 3-phosphate → 1,2-Diacyl-sn-glycerol (dioctadecanoyl, n-C18:0) + Phosphate  (periplasm)

185. Phospholipase A1 (phosphatidate, n-C18:0) (periplasm), EC 3.1.1.32
   H2O + 1,2-dioctadecanoyl-sn-glycerol 3-phosphate → 2-octadecanoyl-sn-glycerol 3-phosphate + Octadecanoate (n-C18:0)  (periplasm)

186. Phospholipase A2 (phosphatidate, n-C18:0) (periplasm), EC 3.1.1.4
   H2O + 1,2-dioctadecanoyl-sn-glycerol 3-phosphate → 1-octadecanoyl-sn-glycerol 3-phosphate + H+ + Octadecanoate (n-C18:0)  (periplasm)

187. Lysophospholipase L1 (2-acylglycerophosphotidate, n-C18:0) (periplasm), EC 3.1.1.5
   1-octadecanoyl-sn-glycerol 3-phosphate + H2O → Glycerol 3-phosphate + H+ + Octadecanoate (n-C18:0)  (periplasm)

188. Phospholipase A1 (phosphatidylglycerol, n-C18:0) (periplasm)
   H2O + Phosphatidylglycerol (dioctadecanoyl, n-C18:0) → 2-Acyl-sn-glycero-3-phosphoglycerol (n-C18:0) + H+ + Octadecanoate (n-C18:0)  (periplasm)

189. Phospholipase A2 (phosphatidylglycerol, n-C18:0) (periplasm)
   H2O + Phosphatidylglycerol (dioctadecanoyl, n-C18:0) → 1-Acyl-sn-glycero-3-phosphoglycerol (n-C18:0) + H+ + Octadecanoate (n-C18:0)  (periplasm)

190. Lysophospholipase L1 (2-acylglycerophosphoglycerol, n-C18:0) (periplasm)
   1-Acyl-sn-glycero-3-phosphoglycerol (n-C18:0) + H2O → Glycerophosphoglycerol + H+ + Octadecanoate (n-C18:0)  (periplasm)

191. Cardiolipin synthase (periplasmic, n-C18:1)
   2 Phosphatidylglycerol (dioctadec-11-enoyl, n-C18:1) ⇌ Cardiolipin (tetraoctadec-11-enoyl, n-C18:1) + Glycerol  (periplasm)

192. Cardiolipin hydrolase (periplasm, n-C18:1)
   Cardiolipin (tetraoctadec-11-enoyl, n-C18:1) + H2O → 1,2-dioctadec-11-enoyl-sn-glycerol 3-phosphate + Phosphatidylglycerol (dioctadec-11-enoyl, n-C18:1) + H+  (periplasm)

193. Phosphatidate phosphatase (periplasmic, n-C18:1)
   H2O + 1,2-dioctadec-11-enoyl-sn-glycerol 3-phosphate → 1,2-Diacyl-sn-glycerol (dioctadec-11-enoyl, n-C18:1) + Phosphate  (periplasm)

194. Phospholipase A1 (phosphatidate, n-C18:1) (periplasm)
   H2O + 1,2-dioctadec-11-enoyl-sn-glycerol 3-phosphate → 2-octadec-11-enoyl-sn-glycerol 3-phosphate + Octadecenoate (n-C18:1)  (periplasm)

195. Phospholipase A2 (phosphatidate, n-C18:1) (periplasm)
   H2O + 1,2-dioctadec-11-enoyl-sn-glycerol 3-phosphate → 1-octadec-11-enoyl-sn-glycerol 3-phosphate + H+ + Octadecenoate (n-C18:1)  (periplasm)

196. Lysophospholipase L1 (2-acylglycerophosphotidate, n-C18:1) (periplasm)
   1-octadec-11-enoyl-sn-glycerol 3-phosphate + H2O → Glycerol 3-phosphate + H+ + Octadecenoate (n-C18:1)  (periplasm)

197. Phospholipase A1 (phosphatidylglycerol, n-C18:1) (periplasm)
   H2O + Phosphatidylglycerol (dioctadec-11-enoyl, n-C18:1) → 2-Acyl-sn-glycero-3-phosphoglycerol (n-C18:1) + H+ + Octadecenoate (n-C18:1)  (periplasm)

198. Phospholipase A2 (phosphatidylglycerol, n-C18:1) (periplasm)
   H2O + Phosphatidylglycerol (dioctadec-11-enoyl, n-C18:1) → 1-Acyl-sn-glycero-3-phosphoglycerol (n-C18:1) + H+ + Octadecenoate (n-C18:1)  (periplasm)

199. Lysophospholipase L1 (2-acylglycerophosphoglycerol, n-C18:1) (periplasm)
   1-Acyl-sn-glycero-3-phosphoglycerol (n-C18:1) + H2O → Glycerophosphoglycerol + H+ + Octadecenoate (n-C18:1)  (periplasm)

200. Phosphatidylglycerol phosphate phosphatase (periplasm, n-C14:0)
   H2O + Phosphatidylglycerophosphate (ditetradecanoyl, n-C14:0) → Phosphatidylglycerol (ditetradecanoyl, n-C14:0) + Phosphate  (periplasm)

201. Phosphatidylglycerol phosphate phosphatase (periplasm, n-C14:1)
   H2O + Phosphatidylglycerophosphate (ditetradec-7-enoyl, n-C14:1) → Phosphatidylglycerol (ditetradec-7-enoyl, n-C14:1) + Phosphate  (periplasm)

202. Phosphatidylglycerol phosphate phosphatase (periplasm, n-C16:0), EC 3.1.3.27
   H2O + Phosphatidylglycerophosphate (dihexadecanoyl, n-C16:0) → Phosphatidylglycerol (dihexadecanoyl, n-C16:0) + Phosphate  (periplasm)

203. Phosphatidylglycerol phosphate phosphatase (periplasm, n-C16:1), EC 3.1.3.27
   H2O + Phosphatidylglycerophosphate (dihexadec-9-enoyl, n-C16:1) → Phosphatidylglycerol (dihexadec-9-enoyl, n-C16:1) + Phosphate  (periplasm)

204. Phosphatidylglycerol phosphate phosphatase (periplasm, n-C18:0), EC 3.1.3.27
   H2O + Phosphatidylglycerophosphate (dioctadecanoyl, n-C18:0) → Phosphatidylglycerol (dioctadecanoyl, n-C18:0) + Phosphate  (periplasm)

205. Phosphatidylglycerol phosphate phosphatase (periplasm, n-C18:1), EC 3.1.3.27
   H2O + Phosphatidylglycerophosphate (dioctadec-11-enoyl, n-C18:1) → Phosphatidylglycerol (dioctadec-11-enoyl, n-C18:1) + Phosphate  (periplasm)

206. Phospholipase A1 (phosphatidylethanolamine, n-C12:0) (periplasm)
   H2O + Phosphatidylethanolamine (didodecanoyl, n-C12:0) → 2-Acyl-sn-glycero-3-phosphoethanolamine (n-C12:0) + Dodecanoate (n-C12:0) + H+  (periplasm)

207. Phospholipase A1 (phosphatidylethanolamine, n-C14:0) (periplasm)
   H2O + Phosphatidylethanolamine (ditetradecanoyl, n-C14:0) → 2-Acyl-sn-glycero-3-phosphoethanolamine (n-C14:0) + H+ + Tetradecanoate (n-C14:0)  (periplasm)

208. Phospholipase A1 (phosphatidylethanolamine, n-C14:1) (periplasm)
   H2O + Phosphatidylethanolamine (ditetradec-7-enoyl, n-C14:1) → 2-Acyl-sn-glycero-3-phosphoethanolamine (n-C14:1) + H+ + Tetradecenoate (n-C14:1)  (periplasm)

209. Phospholipase A1 (phosphatidylethanolamine, n-C16:0) (periplasm), EC 3.1.1.32
   H2O + Phosphatidylethanolamine (dihexadecanoyl, n-C16:0) → 2-Acyl-sn-glycero-3-phosphoethanolamine (n-C16:0) + H+ + Hexadecanoate (n-C16:0)  (periplasm)

210. Phospholipase A1 (phosphatidylethanolamine, n-C16:1) (periplasm)
   H2O + Phosphatidylethanolamine (dihexadec-9enoyl, n-C16:1) → 2-Acyl-sn-glycero-3-phosphoethanolamine (n-C16:1) + H+ + Hexadecenoate (n-C16:1)  (periplasm)

211. Phospholipase A1 (phosphatidylethanolamine, n-C18:0) (periplasm), EC 3.1.1.32
   H2O + Phosphatidylethanolamine (dioctadecanoyl, n-C18:0) → 2-Acyl-sn-glycero-3-phosphoethanolamine (n-C18:0) + H+ + Octadecanoate (n-C18:0)  (periplasm)

212. Phospholipase A1 (phosphatidylethanolamine, n-C18:1) (periplasm)
   H2O + Phosphatidylethanolamine (dioctadec-11-enoyl, n-C18:1) → 2-Acyl-sn-glycero-3-phosphoethanolamine (n-C18:1) + H+ + Octadecenoate (n-C18:1)  (periplasm)

213. Phospholipase A2 (phosphatidylethanolamine, n-C12:0) (periplasm)
   H2O + Phosphatidylethanolamine (didodecanoyl, n-C12:0) → 1-Acyl-sn-glycero-3-phosphoethanolamine (n-C12:0) + Dodecanoate (n-C12:0) + H+  (periplasm)

214. Lysophospholipase L1 (2-acylglycerophosphoethanolamine, n-C12:0) (periplasm)
   1-Acyl-sn-glycero-3-phosphoethanolamine (n-C12:0) + H2O → Dodecanoate (n-C12:0) + Sn-Glycero-3-phosphoethanolamine + H+  (periplasm)

215. Glycerophosphodiester phosphodiesterase (Glycerophosphoethanolamine), EC 3.1.4.2, 3.1.4.46
   Sn-Glycero-3-phosphoethanolamine + H2O → Ethanolamine + Glycerol 3-phosphate + H+  (periplasm)

216. Phospholipase A2 (phosphatidylethanolamine, n-C14:0) (periplasm)
   H2O + Phosphatidylethanolamine (ditetradecanoyl, n-C14:0) → 1-Acyl-sn-glycero-3-phosphoethanolamine (n-C14:0) + H+ + Tetradecanoate (n-C14:0)  (periplasm)

217. Lysophospholipase L1 (2-acylglycerophosphoethanolamine, n-C14:0) (periplasm)
   1-Acyl-sn-glycero-3-phosphoethanolamine (n-C14:0) + H2O → Sn-Glycero-3-phosphoethanolamine + H+ + Tetradecanoate (n-C14:0)  (periplasm)

218. Phospholipase A2 (phosphatidylethanolamine, n-C14:1) (periplasm)
   H2O + Phosphatidylethanolamine (ditetradec-7-enoyl, n-C14:1) → 1-Acyl-sn-glycero-3-phosphoethanolamine (n-C14:1) + H+ + Tetradecenoate (n-C14:1)  (periplasm)

219. Lysophospholipase L1 (2-acylglycerophosphoethanolamine, n-C14:1) (periplasm)
   1-Acyl-sn-glycero-3-phosphoethanolamine (n-C14:1) + H2O → Sn-Glycero-3-phosphoethanolamine + H+ + Tetradecenoate (n-C14:1)  (periplasm)

220. Phospholipase A2 (phosphatidylethanolamine, n-C16:0) (periplasm)
   H2O + Phosphatidylethanolamine (dihexadecanoyl, n-C16:0) → 1-Acyl-sn-glycero-3-phosphoethanolamine (n-C16:0) + H+ + Hexadecanoate (n-C16:0)  (periplasm)

221. Lysophospholipase L1 (2-acylglycerophosphoethanolamine, n-C16:0) (periplasm)
   1-Acyl-sn-glycero-3-phosphoethanolamine (n-C16:0) + H2O → Sn-Glycero-3-phosphoethanolamine + H+ + Hexadecanoate (n-C16:0)  (periplasm)

222. Phospholipase A2 (phosphatidylethanolamine, n-C16:1) (periplasm)
   H2O + Phosphatidylethanolamine (dihexadec-9enoyl, n-C16:1) → 1-Acyl-sn-glycero-3-phosphoethanolamine (n-C16:1) + H+ + Hexadecenoate (n-C16:1)  (periplasm)

223. Lysophospholipase L1 (2-acylglycerophosphoethanolamine, n-C16:1) (periplasm)
   1-Acyl-sn-glycero-3-phosphoethanolamine (n-C16:1) + H2O → Sn-Glycero-3-phosphoethanolamine + H+ + Hexadecenoate (n-C16:1)  (periplasm)

224. Phospholipase A2 (phosphatidylethanolamine, n-C18:0) (periplasm)
   H2O + Phosphatidylethanolamine (dioctadecanoyl, n-C18:0) → 1-Acyl-sn-glycero-3-phosphoethanolamine (n-C18:0) + H+ + Octadecanoate (n-C18:0)  (periplasm)

225. Lysophospholipase L1 (2-acylglycerophosphoethanolamine, n-C18:0) (periplasm)
   1-Acyl-sn-glycero-3-phosphoethanolamine (n-C18:0) + H2O → Sn-Glycero-3-phosphoethanolamine + H+ + Octadecanoate (n-C18:0)  (periplasm)

226. Phospholipase A2 (phosphatidylethanolamine, n-C18:1) (periplasm)
   H2O + Phosphatidylethanolamine (dioctadec-11-enoyl, n-C18:1) → 1-Acyl-sn-glycero-3-phosphoethanolamine (n-C18:1) + H+ + Octadecenoate (n-C18:1)  (periplasm)

227. Lysophospholipase L1 (2-acylglycerophosphoethanolamine, n-C18:1) (periplasm)
   1-Acyl-sn-glycero-3-phosphoethanolamine (n-C18:1) + H2O → Sn-Glycero-3-phosphoethanolamine + H+ + Octadecenoate (n-C18:1)  (periplasm)

Subsystem: Glycerophospholipid metabolism